# Cardiolipin Biosynthesis CL(14:0/14:0/20:3(11Z,14Z,17Z)/18:0) (SMP0199029)

Organism: Homo sapiens
Category: Metabolic

## Summary
Cardiolipin (CL) is an important component of the inner mitochondrial membrane where it constitutes about 20% of the total lipid composition. It is essential for the optimal function of numerous enzymes that are involved in mitochondrial energy metabolism (Wikipedia). Cardiolipin biosynthesis occurs mainly in the mitochondria, but there also exists an alternative synthesis route for CDP-diacylglycerol that takes place in the endoplasmic reticulum. This second route may supplement this pathway. All membrane-localized enzymes are coloured dark green in the image. First, dihydroxyacetone phosphate (or glycerone phosphate) from glycolysis is used by the cytosolic enzyme glycerol-3-phosphate dehydrogenase [NAD(+)] to synthesize sn-glycerol 3-phosphate. Second, the mitochondrial outer membrane enzyme glycerol-3-phosphate acyltransferase esterifies an acyl-group to the sn-1 position of sn-glycerol 3-phosphate to form 1-acyl-sn-glycerol 3-phosphate (lysophosphatidic acid or LPA). Third, the enzyme 1-acyl-sn-glycerol-3-phosphate acyltransferase converts LPA into phosphatidic acid (PA or 1,2-diacyl-sn-glycerol 3-phosphate) by esterifying an acyl-group to the sn-2 position of the glycerol backbone. PA is then transferred to the inner mitochondrial membrane to continue cardiolipin synthesis. Fourth, magnesium-dependent phosphatidate cytidylyltransferase catalyzes the conversion of PA into CDP-diacylglycerol. Fifth, CDP-diacylglycerol--glycerol-3-phosphate 3-phosphatidyltransferase synthesizes phosphatidylglycerophosphate (PGP). Sixth, phosphatidylglycerophosphatase and protein-tyrosine phosphatase dephosphorylates PGP to form phosphatidylglycerol (PG). Last, cardiolipin synthase catalyzes the synthesis of cardiolipin by transferring a phosphatidyl group from a second CDP-diacylglycerol to PG. It requires a divalent metal cation cofactor.

## Reactions among these elements
1. Dihydroxyacetone phosphate + NADH => Glycerol 3-phosphate + NAD; catalyst: Glycerol-3-phosphate dehydrogenase [NAD(+)], cytoplasmic (GPD1)
2. CDP-DG(14:0/14:0) + Glycerol 3-phosphate => PGP(14:0/14:0) + Cytidine monophosphate; catalyst: CDP-diacylglycerol--glycerol-3-phosphate 3-phosphatidyltransferase, mitochondrial
3. Tetradecanoyl-CoA  + Glycerol 3-phosphate => Coenzyme A + LysoPA(14:0/0:0); catalyst: Glycerol-3-phosphate acyltransferase (GPAM), glycerol-3-phosphate acyltransferase
4. LysoPA(14:0/0:0) + Tetradecanoyl-CoA  => Coenzyme A + PA(14:0/14:0); catalyst: 1-Acyl-sn-glycerol-3-phosphate acyltransferase epsilon

## Proteins
Glycerol-3-phosphate dehydrogenase [NAD(+)], cytoplasmic (GPD1, P21695); 1-Acyl-sn-glycerol-3-phosphate acyltransferase epsilon (AGPAT5, Q9NUQ2); Phosphatidate cytidylyltransferase 2 (CDS2, O95674); CDP-diacylglycerol--glycerol-3-phosphate 3-phosphatidyltransferase, mitochondrial (PGS1, Q32NB8); Phosphatidylglycerophosphatase and protein-tyrosine phosphatase 1 (PTPMT1, Q8WUK0); Cardiolipin synthase (CRLS1, Q9UJA2); Glycerol-3-phosphate acyltransferase

## Genes in the diagram
GPAM

## Metabolites
CDP-DG(14:0/14:0); Coenzyme A; Cytidine monophosphate; Cytidine triphosphate; Dihydroxyacetone phosphate; Glycerol 3-phosphate; Hydrogen Ion; LysoPA(14:0/0:0); NAD; NADH; PA(14:0/14:0); PG(16:0/16:0); PGP(14:0/14:0); Phosphate; Pyrophosphate; Tetradecanoyl-CoA ; Water

## References
PMID 16678169, PMID 21173190, PMID 22409430, PMID 16460752, PMID 24549054, PMID 7772607, PMID 14702039, PMID 17974005